Pathway: Biosynthesis of secondary metabolites - Xanthomonas citri pv. citri UI7 (part 2 of 3)
KEGG pathway xcu01110
Organism: Xanthomonas citri pv. citri UI7 (Prokaryotes > Bacteria > other Gammaproteobacteria > Xanthomonas)
Projected from a reference pathway through KEGG orthologs, so not all of it need apply to this organism.

## Ubiquinone biosynthesis, prokaryotes, chorismate (+ polyprenyl-PP) => ubiquinol (module M00117, partly present)
(4) 2-Polyprenylphenol <=> 2-Polyprenyl-6-hydroxyphenol. Reaction R08768. No gene is listed for this step.
(5) 2-Polyprenyl-6-hydroxyphenol <=> 2-Polyprenyl-6-methoxyphenol. 2-Polyprenyl-6-hydroxyphenol + S-Adenosyl-L-methionine <=> 2-Polyprenyl-6-methoxyphenol + S-Adenosyl-L-homocysteine (R08769, EC 2.1.1.222). Catalysed by 2-polyprenyl-6-hydroxyphenyl methylase / 3-demethylubiquinone-9 3-methyltransferase: J159_02537.
(6) 2-Polyprenyl-6-methoxyphenol <=> 2-Methoxy-6-all-trans-polyprenyl-1,4-benzoquinol. 2-Polyprenyl-6-methoxyphenol + Oxygen <=> 2-Methoxy-6-all-trans-polyprenyl-1,4-benzoquinol + H2O (R12658, EC 1.14.13.-). Catalysed by 2-octaprenyl-6-methoxyphenol hydroxylase: J159_00996.
(7) 2-Methoxy-6-all-trans-polyprenyl-1,4-benzoquinol <=> 5-Methoxy-2-methyl-3-(all-trans-polyprenyl)benzene-1,4-diol. S-Adenosyl-L-methionine + 2-Methoxy-6-all-trans-polyprenyl-1,4-benzoquinol <=> S-Adenosyl-L-homocysteine + 5-Methoxy-2-methyl-3-(all-trans-polyprenyl)benzene-1,4-diol (R09737, EC 2.1.1.201). Catalysed by demethylmenaquinone methyltransferase / 2-methoxy-6-polyprenyl-1,4-benzoquinol methylase: J159_00761.
(8) 5-Methoxy-2-methyl-3-(all-trans-polyprenyl)benzene-1,4-diol <=> 3-Demethylubiquinol. 5-Methoxy-2-methyl-3-(all-trans-polyprenyl)benzene-1,4-diol + Reduced acceptor + Oxygen <=> 3-Demethylubiquinol + Acceptor + H2O (R12067, EC 1.14.99.60). Catalysed by 3-demethoxyubiquinol 3-hydroxylase: J159_00997; 3-demethoxyubiquinol 3-hydroxylase: J159_00606.
(9) 3-Demethylubiquinol <=> Ubiquinol. S-Adenosyl-L-methionine + 3-Demethylubiquinol <=> S-Adenosyl-L-homocysteine + Ubiquinol (R12657, EC 2.1.1.64). Catalysed by 2-polyprenyl-6-hydroxyphenyl methylase / 3-demethylubiquinone-9 3-methyltransferase: J159_02537.

## Trehalose biosynthesis, D-glucose-1P => trehalose (module M00565, partly present)
(1) D-Glucose 1-phosphate <=> ADP-glucose. Reaction R00948. No gene is listed for this step.
(2) ADP-glucose <=> Amylose. ADP-glucose + Amylose <=> ADP + Amylose (R02421, EC 2.4.1.21). Catalysed by starch synthase: J159_00545.
(3) Amylose <=> Starch (R02110, EC 2.4.1.18). Catalysed by 1,4-alpha-glucan branching enzyme: J159_00271, J159_00546.
(4) Starch <=> Maltodextrin. Starch + n H2O <=> (n+1) Maltodextrin (R11261, EC 3.2.1.68). Catalysed by isoamylase: J159_00551, J159_03417.
(5) Maltodextrin <=> 1-alpha-D-[(1->4)-alpha-D-Glucosyl](n-1)-alpha-D-glucopyranoside (R01824, EC 5.4.99.15). Catalysed by (1->4)-alpha-D-glucan 1-alpha-D-glucosylmutase: J159_00549.
(6) 1-alpha-D-[(1->4)-alpha-D-Glucosyl](n-1)-alpha-D-glucopyranoside <=> alpha,alpha-Trehalose. 1-alpha-D-[(1->4)-alpha-D-Glucosyl](n-1)-alpha-D-glucopyranoside + H2O <=> alpha,alpha-Trehalose + Maltodextrin (R11256, EC 3.2.1.141). Catalysed by maltooligosyltrehalose trehalohydrolase: J159_00547.

## Ornithine-ammonia cycle (module M00978, partly present)
(1) Ammonia <=> L-Glutamine. ATP + L-Glutamate + Ammonia <=> ADP + Orthophosphate + L-Glutamine (R00253, EC 6.3.1.2). Catalysed by glutamine synthetase: J159_00319, J159_02642, J159_02644.
(2) L-Glutamine <=> Carbamoyl phosphate. 2 ATP + L-Glutamine + HCO3- + H2O <=> 2 ADP + Orthophosphate + L-Glutamate + Carbamoyl phosphate (R00575, EC 6.3.5.5). Catalysed by carbamoyl-phosphate synthase large subunit: J159_02007; carbamoyl-phosphate synthase small subunit: J159_02005.
(3) Carbamoyl phosphate <=> L-Citrulline. Reaction R01398. No gene is listed for this step.
(4) L-Citrulline <=> N-(L-Arginino)succinate. ATP + L-Citrulline + L-Aspartate <=> AMP + Diphosphate + N-(L-Arginino)succinate (R01954, EC 6.3.4.5). Catalysed by argininosuccinate synthase: J159_02512.
(5) N-(L-Arginino)succinate <=> L-Arginine. N-(L-Arginino)succinate <=> Fumarate + L-Arginine (R01086, EC 4.3.2.1). Catalysed by argininosuccinate lyase: J159_02506.
(6) L-Arginine <=> CO2 + Ammonia. Reaction R13308. No gene is listed for this step.

## C10-C20 isoprenoid biosynthesis, bacteria (module M00364, partly present)
(1) Dimethylallyl diphosphate + Isopentenyl diphosphate <=> Geranyl diphosphate. Dimethylallyl diphosphate + Isopentenyl diphosphate <=> Diphosphate + Geranyl diphosphate (R01658, EC 2.5.1.1). Catalysed by farnesyl diphosphate synthase: J159_02927.
(2) Geranyl diphosphate + Isopentenyl diphosphate <=> trans,trans-Farnesyl diphosphate. Geranyl diphosphate + Isopentenyl diphosphate <=> Diphosphate + trans,trans-Farnesyl diphosphate (R02003, EC 2.5.1.10). Catalysed by farnesyl diphosphate synthase: J159_02927.
(3) trans,trans-Farnesyl diphosphate + Isopentenyl diphosphate <=> Geranylgeranyl diphosphate. Reaction R02061. No gene is listed for this step.

## Further reactions
3-Oxo-OPC8-CoA <=> OPC6-CoA. OPC6-CoA + Acetyl-CoA <=> CoA + 3-Oxo-OPC8-CoA (R07891, EC 2.3.1.16). Catalysed by acetyl-CoA acyltransferase: J159_02159.
3-Oxo-OPC6-CoA <=> OPC4-CoA. OPC4-CoA + Acetyl-CoA <=> CoA + 3-Oxo-OPC6-CoA (R07895, EC 2.3.1.16). Catalysed by acetyl-CoA acyltransferase: J159_02159.
3-Oxo-OPC4-CoA <=> (+)-7-Isojasmonic acid CoA. (+)-7-Isojasmonic acid CoA + Acetyl-CoA <=> CoA + 3-Oxo-OPC4-CoA (R07899, EC 2.3.1.16). Catalysed by acetyl-CoA acyltransferase: J159_02159.
Acetyl-CoA <=> Acetoacetyl-CoA. 2 Acetyl-CoA <=> CoA + Acetoacetyl-CoA (R00238, EC 2.3.1.16, 2.3.1.9). Catalysed by acetyl-CoA C-acetyltransferase: J159_00328, J159_01489; acetyl-CoA acyltransferase: J159_02159.
1,4-Dihydroxy-2-naphthoyl-CoA <=> 1,4-Dihydroxy-2-naphthoate. 1,4-Dihydroxy-2-naphthoyl-CoA + H2O <=> 1,4-Dihydroxy-2-naphthoate + CoA (R07262, EC 3.1.2.28). Catalysed by 1,4-dihydroxy-2-naphthoyl-CoA hydrolase: J159_00310.
2-Phosphoglycolate <=> Glycolate. 2-Phosphoglycolate + H2O <=> Glycolate + Orthophosphate (R01334, EC 3.1.3.18). Catalysed by phosphoglycolate phosphatase: J159_00688, J159_03505, J159_03779.
Hydrogen peroxide <=> Oxygen. 2 Hydrogen peroxide <=> Oxygen + 2 H2O (R00009, EC 1.11.1.6). Catalysed by catalase: J159_01347, J159_04117, J159_04157.
Glyoxylate + L-Glutamate <=> 2-Oxoglutarate + Glycine. Glycine + 2-Oxoglutarate <=> Glyoxylate + L-Glutamate (R00372, EC 2.6.1.-). Catalysed by 2-aminoadipate transaminase: J159_02002.
Glycine <=> L-Serine. 5,10-Methylenetetrahydrofolate + Glycine + H2O <=> Tetrahydrofolate + L-Serine (R00945, EC 2.1.2.1). Catalysed by glycine hydroxymethyltransferase: J159_00863.
Hydroxypyruvate <=> D-Glycerate. D-Glycerate + NAD+ <=> Hydroxypyruvate + NADH + H+ (R01388, EC 1.1.1.81). Catalysed by glyoxylate/hydroxypyruvate/2-ketogluconate reductase: J159_02889.
Hydroxypyruvate <=> D-Glycerate. D-Glycerate + NADP+ <=> Hydroxypyruvate + NADPH + H+ (R01392, EC 1.1.1.79, 1.1.1.81). Catalysed by glyoxylate/hydroxypyruvate/2-ketogluconate reductase: J159_02889.
Glycine <=> Ammonia. Glycine + Tetrahydrofolate + NAD+ <=> 5,10-Methylenetetrahydrofolate + Ammonia + CO2 + NADH + H+ (R01221, EC 1.4.1.27). Catalysed by glycine cleavage system P protein (glycine dehydrogenase): J159_01350; dihydrolipoyl dehydrogenase: J159_01681, J159_03816; glycine cleavage system T protein (aminomethyltransferase): J159_03222; glycine cleavage system H protein: J159_03221.
Demethylmenaquinol <=> Menaquinol. Demethylmenaquinol + S-Adenosyl-L-methionine <=> Menaquinol + S-Adenosyl-L-homocysteine (R09736, EC 2.1.1.163). Catalysed by demethylmenaquinone methyltransferase / 2-methoxy-6-polyprenyl-1,4-benzoquinol methylase: J159_00761.
D-Fructose 6-phosphate <=> D-Mannose 6-phosphate. D-Mannose 6-phosphate <=> D-Fructose 6-phosphate (R00772, EC 5.3.1.8). Catalysed by mannose-1-phosphate guanylyltransferase / mannose-6-phosphate isomerase: J159_03737.
D-Mannose 6-phosphate <=> D-Mannose 1-phosphate (R01818, EC 5.4.2.8). Catalysed by phosphomannomutase / phosphoglucomutase: J159_03736, J159_04063.
D-Mannose 1-phosphate <=> GDP-mannose. GTP + D-Mannose 1-phosphate <=> Diphosphate + GDP-mannose (R00885, EC 2.7.7.13). Catalysed by mannose-1-phosphate guanylyltransferase / mannose-6-phosphate isomerase: J159_03737.
L-Galactose <=> L-Galactono-1,4-lactone. L-Galactose + NAD+ <=> L-Galactono-1,4-lactone + NADH + H+ (R07675, EC 1.1.1.122). Catalysed by D-threo-aldose 1-dehydrogenase: J159_00273, J159_04315.
Anthraniloyl-CoA <=> 2-Methylquinolin-4-ol. Anthraniloyl-CoA + 2 Malonyl-CoA <=> 2-Methylquinolin-4-ol + 3 CO2 + 3 CoA (R12049, EC 2.3.1.-). Catalysed by acyl carrier protein: J159_01259, J159_04229.
Indoleglycerol phosphate <=> Indole. Indoleglycerol phosphate <=> Indole + D-Glyceraldehyde 3-phosphate (R02340, EC 4.2.1.20). Catalysed by tryptophan synthase alpha chain: J159_02879; tryptophan synthase beta chain: J159_02881.
L-Methionine <=> S-Adenosyl-L-methionine. Orthophosphate + Diphosphate + S-Adenosyl-L-methionine <=> ATP + L-Methionine + H2O (R00177, EC 2.5.1.6). Catalysed by S-adenosylmethionine synthetase: J159_00936.
L-Tryptophan <=> 7-Chloro-L-tryptophan. L-Tryptophan + FADH2 + Cl- + Oxygen + H+ <=> 7-Chloro-L-tryptophan + FAD + 2 H2O (R09570, EC 1.14.19.9). Catalysed by tryptophan 7-halogenase: J159_03155, J159_04176, J159_04404.
Prephenate <=> L-Arogenate. Oxaloacetate + L-Arogenate <=> L-Aspartate + Prephenate (R01731, EC 2.6.1.57). Catalysed by aromatic-amino-acid transaminase: J159_00237.
L-Arogenate <=> L-Phenylalanine. L-Arogenate <=> L-Phenylalanine + H2O + CO2 (R00691, EC 4.2.1.51, 4.2.1.91). Catalysed by cyclohexadienyl dehydratase: J159_00716; chorismate mutase / prephenate dehydratase: J159_01798.
O-Acetyl-L-serine + Hydrogen sulfide <=> L-Cysteine. O-Acetyl-L-serine + Hydrogen sulfide <=> L-Cysteine + Acetate (R00897, EC 2.5.1.47). Catalysed by cysteine synthase: J159_03500, J159_03785.
L-Glutamate + L-Cysteine => gamma-L-Glutamyl-L-cysteine. ATP + L-Glutamate + L-Cysteine <=> ADP + Orthophosphate + gamma-L-Glutamyl-L-cysteine (R00894, EC 6.3.2.2). Catalysed by glutamate---cysteine ligase: J159_00848.
L-Histidine => Hercynine. L-Histidine + 3 S-Adenosyl-L-methionine + H+ <=> Hercynine + 3 S-Adenosyl-L-homocysteine (R01169, EC 2.1.1.44). Catalysed by L-histidine Nalpha-methyltransferase: J159_00300.
trans,trans-Farnesyl diphosphate <=> di-trans,poly-cis-Undecaprenyl diphosphate. trans,trans-Farnesyl diphosphate + 8 Isopentenyl diphosphate <=> di-trans,poly-cis-Undecaprenyl diphosphate + 8 Diphosphate (R06447, EC 2.5.1.31). Catalysed by undecaprenyl diphosphate synthase: J159_01559.
trans,trans-Farnesyl diphosphate <=> all-trans-Octaprenyl diphosphate. trans,trans-Farnesyl diphosphate + 5 Isopentenyl diphosphate <=> all-trans-Octaprenyl diphosphate + 5 Diphosphate (R09248, EC 2.5.1.90). Catalysed by octaprenyl-diphosphate synthase: J159_03066.
Acyl-carrier protein + Malonyl-CoA <=> Malonyl-[acyl-carrier protein]. Malonyl-CoA + Acyl-carrier protein <=> CoA + Malonyl-[acyl-carrier protein] (R01626, EC 2.3.1.39). Catalysed by [acyl-carrier-protein] S-malonyltransferase: J159_00685, J159_01257.
Acetyl-CoA <=> Malonyl-CoA. ATP + Acetyl-CoA + HCO3- <=> ADP + Orthophosphate + Malonyl-CoA (R00742, EC 6.4.1.2). Catalysed by acetyl-CoA carboxylase, biotin carboxylase subunit: J159_00648; acetyl-CoA carboxylase carboxyl transferase subunit alpha: J159_01547; acetyl-CoA carboxylase carboxyl transferase subunit beta: J159_02878; acetyl-CoA carboxylase biotin carboxyl carrier protein: J159_00650.
Acetaldehyde <=> Acetate. Acetaldehyde + NAD+ + H2O <=> Acetate + NADH + H+ (R00710, EC 1.2.1.3). Catalysed by aldehyde dehydrogenase (NAD+): J159_01006, J159_04369.
Acetate <=> Acetyl-CoA. ATP + Acetate + CoA <=> AMP + Diphosphate + Acetyl-CoA (R00235, EC 6.2.1.1). Catalysed by acetyl-CoA synthetase: J159_04308.
Propanoyl-CoA + Acetyl-CoA <=> 2-Methylacetoacetyl-CoA. Propanoyl-CoA + Acetyl-CoA <=> CoA + 2-Methylacetoacetyl-CoA (R00927, EC 2.3.1.16). Catalysed by acetyl-CoA acyltransferase: J159_02159.
cis-beta-D-Glucosyl-2-hydroxycinnamate <=> cis-2-Hydroxycinnamate. cis-beta-D-Glucosyl-2-hydroxycinnamate + H2O <=> cis-2-Hydroxycinnamate + D-Glucose (R04998, EC 3.2.1.21). Catalysed by beta-glucosidase: J159_01591, J159_01937, J159_03237, J159_04020, J159_04363.
Acetaldehyde <=> Acetate. Acetaldehyde + NADP+ + H2O <=> Acetate + NADPH + H+ (R00711, EC 1.2.1.-). Catalysed by aldehyde dehydrogenase: J159_00241.
Malonyl-CoA <=> Dodecanoyl-[acyl-carrier protein]. Malonyl-CoA + Acetyl-CoA <=> Dodecanoyl-[acyl-carrier protein] (R11671). Catalysed by 3-oxoacyl-[acyl-carrier protein] reductase: J159_00196, J159_00503, J159_01258, J159_02276, J159_04218; [acyl-carrier-protein] S-malonyltransferase: J159_00685, J159_01257.
Pyruvate <=> Phosphoenolpyruvate. ATP + Pyruvate + H2O <=> AMP + Phosphoenolpyruvate + Orthophosphate (R00199, EC 2.7.9.2). Catalysed by pyruvate, water dikinase: J159_02188.
Pyruvate <=> Phosphoenolpyruvate. ATP + Pyruvate <=> ADP + Phosphoenolpyruvate (R00200, EC 2.7.1.40). Catalysed by pyruvate kinase: J159_03504.
Pyruvate <=> Acetyl-CoA. Pyruvate + CoA + NAD+ <=> Acetyl-CoA + CO2 + NADH + H+ (R00209, EC 1.2.1.104). Catalysed by pyruvate dehydrogenase E1 component: J159_00695; dihydrolipoyl dehydrogenase: J159_01681, J159_03816; pyruvate dehydrogenase E2 component (dihydrolipoyllysine-residue acetyltransferase): J159_03818.
Feruloyl-CoA <=> 4-Hydroxy-3-methoxyphenyl-beta-hydroxypropanoyl-CoA. Feruloyl-CoA + H2O <=> 4-Hydroxy-3-methoxyphenyl-beta-hydroxypropanoyl-CoA (R05772, EC 4.1.2.61). Catalysed by feruloyl-CoA hydratase/lyase: J159_01007.
4-Hydroxy-3-methoxyphenyl-beta-hydroxypropanoyl-CoA <=> 4-Hydroxy-3-methoxy-benzaldehyde. 4-Hydroxy-3-methoxyphenyl-beta-hydroxypropanoyl-CoA <=> 4-Hydroxy-3-methoxy-benzaldehyde + Acetyl-CoA (R05773, EC 4.1.2.61). Catalysed by feruloyl-CoA hydratase/lyase: J159_01007.
Sinapyl alcohol <=> Syringyl lignin (R03919, EC 1.11.1.21). Catalysed by catalase-peroxidase: J159_01439.
Dopamine <=> 3,4-Dihydroxyphenylacetaldehyde. Dopamine + H2O + Oxygen <=> 3,4-Dihydroxyphenylacetaldehyde + Ammonia + Hydrogen peroxide (R04300, EC 1.4.3.4). Catalysed by monoamine oxidase: J159_03585.
L-Tyrosine <=> 3-(4-Hydroxyphenyl)pyruvate. L-Tyrosine + 2-Oxoglutarate <=> 3-(4-Hydroxyphenyl)pyruvate + L-Glutamate (R00734, EC 2.6.1.57, 2.6.1.9). Catalysed by histidinol-phosphate aminotransferase: J159_01776, J159_01974, J159_03582; aromatic-amino-acid transaminase: J159_00237.
Coniferyl alcohol <=> Guaiacyl lignin (R02596, EC 1.11.1.21). Catalysed by catalase-peroxidase: J159_01439.
4-Coumaryl alcohol <=> p-Hydroxyphenyl lignin (R04007, EC 1.11.1.21). Catalysed by catalase-peroxidase: J159_01439.
Dimethylallyl diphosphate <=> tRNA containing 6-isopentenyladenosine. Dimethylallyl diphosphate + tRNA adenine <=> Diphosphate + tRNA containing 6-isopentenyladenosine (R01122, EC 2.5.1.75). Catalysed by tRNA dimethylallyltransferase: J159_01877.
Dimethylallyl diphosphate <=> 1-Hydroxy-2-methyl-2-butenyl 4-diphosphate. Dimethylallyl diphosphate + 2 Oxidized ferredoxin + H2O <=> 1-Hydroxy-2-methyl-2-butenyl 4-diphosphate + 2 Reduced ferredoxin + 2 H+ (R08210, EC 1.17.7.4). Catalysed by 4-hydroxy-3-methylbut-2-en-1-yl diphosphate reductase: J159_01395.
Menaquinone <=> Menaquinol. Menaquinone + H+ + NADH <=> Menaquinol + NAD+ (R02964, EC 1.6.5.2). Catalysed by NAD(P)H dehydrogenase (quinone): J159_00201, J159_02382; NAD(P)H dehydrogenase (quinone): J159_01059, J159_03865; NAD(P)H dehydrogenase (quinone): J159_00455.
2,3-Dihydroxybenzoate <=> Enterochelin. 6 ATP + 3 2,3-Dihydroxybenzoate + 3 L-Serine <=> Enterochelin + 6 AMP + 6 Diphosphate (R07644, EC 6.3.2.14). Catalysed by L-serine---[L-seryl-carrier protein] ligase: J159_04073.
Phylloquinol <=> Phylloquinone. Phylloquinone + NADH + H+ <=> Phylloquinol + NAD+ (R03816, EC 1.6.5.2). Catalysed by NAD(P)H dehydrogenase (quinone): J159_00201, J159_02382; NAD(P)H dehydrogenase (quinone): J159_01059, J159_03865; NAD(P)H dehydrogenase (quinone): J159_00455.
L-Valine <=> 3-Methyl-2-oxobutanoic acid. L-Valine + Pyruvate <=> 3-Methyl-2-oxobutanoic acid + L-Alanine (R01215, EC 2.6.1.66). Catalysed by alanine-synthesizing transaminase: J159_03656.
L-Valine <=> 3-Methyl-2-oxobutanoic acid. L-Valine + H2O + NAD+ <=> 3-Methyl-2-oxobutanoic acid + Ammonia + NADH + H+ (R01434, EC 1.4.1.9). Catalysed by leucine dehydrogenase: J159_01491.
L-Isoleucine <=> (S)-3-Methyl-2-oxopentanoic acid. L-Isoleucine + NAD+ + H2O <=> (S)-3-Methyl-2-oxopentanoic acid + Ammonia + NADH + H+ (R02196, EC 1.4.1.9). Catalysed by leucine dehydrogenase: J159_01491.
2-Oxoglutarate <=> Succinyl-CoA. 2-Oxoglutarate + CoA + NAD+ <=> Succinyl-CoA + CO2 + NADH + H+ (R08549, EC 1.2.1.105). Catalysed by 2-oxoglutarate dehydrogenase E1 component: J159_01683; dihydrolipoyl dehydrogenase: J159_01681, J159_03816; 2-oxoglutarate dehydrogenase E2 component (dihydrolipoamide succinyltransferase): J159_01682.
L-Glutamate <=> 2-Oxoglutarate. 2 L-Glutamate + NADP+ <=> L-Glutamine + 2-Oxoglutarate + NADPH + H+ (R00114, EC 1.4.1.13). Catalysed by glutamate synthase (NADPH) large chain: J159_00144; glutamate synthase (NADPH) small chain: J159_00143.
L-Glutamate <=> L-Glutamyl 5-phosphate. ATP + L-Glutamate <=> ADP + L-Glutamyl 5-phosphate (R00239, EC 2.7.2.11). Catalysed by glutamate 5-kinase: J159_02504.
L-Glutamate <=> N-Acetyl-L-glutamate. Acetyl-CoA + L-Glutamate <=> CoA + N-Acetyl-L-glutamate (R00259, EC 2.3.1.1). Catalysed by bifunctional N-acetylglutamate synthase/kinase: J159_02509.
N-Acetyl-L-glutamate <=> N-Acetyl-L-glutamate 5-phosphate. ATP + N-Acetyl-L-glutamate <=> ADP + N-Acetyl-L-glutamate 5-phosphate (R02649, EC 2.7.2.8). Catalysed by bifunctional N-acetylglutamate synthase/kinase: J159_02509.
Uroporphyrinogen I <=> Coproporphyrinogen I. Uroporphyrinogen I <=> Coproporphyrinogen I + 4 CO2 (R04972, EC 4.1.1.37). Catalysed by uroporphyrinogen decarboxylase: J159_03174.
Heme <=> Heme O. Heme + H2O + trans,trans-Farnesyl diphosphate <=> Heme O + Diphosphate (R07411, EC 2.5.1.141). Catalysed by heme o synthase: J159_04029.
Heme O <=> Heme A. Heme O + H2O + 2 Acceptor <=> Heme A + 2 Reduced acceptor (R07412, EC 1.17.99.9). Catalysed by heme a synthase: J159_04030.
3-Phospho-D-glycerate <=> 3-Phospho-D-glyceroyl phosphate. ATP + 3-Phospho-D-glycerate <=> ADP + 3-Phospho-D-glyceroyl phosphate (R01512, EC 2.7.2.3). Catalysed by phosphoglycerate kinase: J159_03506.
3-Phospho-D-glycerate <=> 3-Phosphonooxypyruvate. 3-Phospho-D-glycerate + NAD+ <=> 3-Phosphonooxypyruvate + NADH + H+ (R01513, EC 1.1.1.95). Catalysed by D-3-phosphoglycerate dehydrogenase / 2-oxoglutarate reductase: J159_00133, J159_01988.
L-Serine <=> Pyruvate. L-Serine <=> Pyruvate + Ammonia (R00220, EC 4.3.1.17, 4.3.1.19). Catalysed by L-serine dehydratase: J159_03197; threonine dehydratase: J159_00498, J159_03614.
O-Phospho-L-serine <=> 3-Phosphonooxypyruvate. O-Phospho-L-serine + 2-Oxoglutarate <=> 3-Phosphonooxypyruvate + L-Glutamate (R04173, EC 2.6.1.52). Catalysed by phosphoserine aminotransferase: J159_01797.
L-Serine <=> L-Cysteine. L-Serine + Hydrogen sulfide <=> L-Cysteine + H2O (R00891, EC 4.2.1.22). Catalysed by cystathionine beta-synthase: J159_03761.
L-Serine <=> L-Cystathionine. L-Serine + L-Homocysteine <=> L-Cystathionine + H2O (R01290, EC 4.2.1.22). Catalysed by cystathionine beta-synthase: J159_03761.
L-Cystathionine <=> L-Cysteine. L-Cystathionine + H2O <=> L-Cysteine + Ammonia + 2-Oxobutanoate (R01001, EC 4.4.1.1). Catalysed by cystathionine gamma-lyase: J159_03760.
L-Homocysteine <=> L-Methionine. 5-Methyltetrahydrofolate + L-Homocysteine <=> Tetrahydrofolate + L-Methionine (R00946, EC 2.1.1.13). Catalysed by 5-methyltetrahydrofolate--homocysteine methyltransferase: J159_01708, J159_01709.
2-(2'-Methylthio)ethylmalic acid <=> 3-(2'-Methylthio)ethylmalic acid (R08620, EC 4.2.1.170). Catalysed by 3-isopropylmalate/(R)-2-methylmalate dehydratase large subunit: J159_03618.
2-Oxo-5-methylthiopentanoic acid <=> Homomethionine. 2-Oxo-5-methylthiopentanoic acid + L-Amino acid <=> Homomethionine + 2-Oxo acid (R08622, EC 2.6.1.-). Catalysed by branched-chain amino acid aminotransferase: J159_01050.
L-Homocysteine <=> L-Methionine. 5-Methyltetrahydropteroyltri-L-glutamate + L-Homocysteine <=> Tetrahydropteroyltri-L-glutamate + L-Methionine (R04405, EC 2.1.1.14). Catalysed by 5-methyltetrahydropteroyltriglutamate--homocysteine methyltransferase: J159_00452.
L-Homocysteine <=> L-Methionine. S-Methyl-L-methionine + L-Homocysteine <=> 2 L-Methionine (R11063, EC 2.1.1.10). Catalysed by homocysteine S-methyltransferase: J159_01534.
D-Glycerate <=> 2-Phospho-D-glycerate. D-Glycerate + ATP <=> 2-Phospho-D-glycerate + ADP (R08572, EC 2.7.1.165). Catalysed by glycerate 2-kinase: J159_04492.
2-Phospho-D-glycerate <=> Phosphoenolpyruvate. 2-Phospho-D-glycerate <=> Phosphoenolpyruvate + H2O (R00658, EC 4.2.1.11). Catalysed by enolase 1/2/3: J159_01861.
2-Phospho-D-glycerate <=> 3-Phospho-D-glycerate (R01518, EC 5.4.2.11). Catalysed by 2,3-bisphosphoglycerate-dependent phosphoglycerate mutase: J159_03040.
Ammonia <=> L-Glutamine. L-Glutamine + H2O <=> L-Glutamate + Ammonia (R00256, EC 6.3.5.5). Catalysed by carbamoyl-phosphate synthase large subunit: J159_02007; carbamoyl-phosphate synthase small subunit: J159_02005.
L-Proline <=> (S)-1-Pyrroline-5-carboxylate. L-Proline + NAD+ <=> (S)-1-Pyrroline-5-carboxylate + NADH + H+ (R01248, EC 1.5.1.2). Catalysed by pyrroline-5-carboxylate reductase: J159_03086.
L-Proline <=> (S)-1-Pyrroline-5-carboxylate. L-Proline + NADP+ <=> (S)-1-Pyrroline-5-carboxylate + NADPH + H+ (R01251, EC 1.5.1.2). Catalysed by pyrroline-5-carboxylate reductase: J159_03086.
L-Proline <=> (S)-1-Pyrroline-5-carboxylate. L-Proline + Quinone <=> (S)-1-Pyrroline-5-carboxylate + Hydroquinone (R01253, EC 1.5.5.2). Catalysed by RHH-type transcriptional regulator, proline utilization regulon repressor / proline dehydrogenase / delta 1-pyrroline-5-carboxylate dehydrogenase: J159_04040.
ATP + Glycerol <=> ADP + sn-Glycerol 3-phosphate (R00847, EC 2.7.1.30). Catalysed by glycerol kinase: J159_00477.
Links D-Glyceraldehyde and D-Glycerate. D-Glyceraldehyde + NAD+ + H2O <=> D-Glycerate + NADH + H+ (R01752, EC 1.2.1.3). Catalysed by aldehyde dehydrogenase (NAD+): J159_01006, J159_04369.
CDP-diacylglycerol <=> Phosphatidylserine. CDP-diacylglycerol + L-Serine <=> CMP + Phosphatidylserine (R01800, EC 2.7.8.8). Catalysed by CDP-diacylglycerol---serine O-phosphatidyltransferase: J159_02193, J159_03722.
Phosphatidylserine <=> Phosphatidylethanolamine. Phosphatidylserine <=> Phosphatidylethanolamine + CO2 (R02055, EC 4.1.1.65). Catalysed by phosphatidylserine decarboxylase: J159_02893.
Phosphatidate <=> CDP-diacylglycerol. CTP + Phosphatidate <=> Diphosphate + CDP-diacylglycerol (R01799, EC 2.7.7.41). Catalysed by phosphatidate cytidylyltransferase: J159_00639, J159_01558.
Phosphatidate <=> 1-Acyl-sn-glycerol 3-phosphate. Phosphatidate + CoA <=> 1-Acyl-sn-glycerol 3-phosphate + Acyl-CoA (R02241, EC 2.3.1.51). Catalysed by 1-acyl-sn-glycerol-3-phosphate acyltransferase: J159_04227.
Phosphatidylcholine <=> 1,2-Diacyl-sn-glycerol. Phosphatidylcholine + H2O <=> 1,2-Diacyl-sn-glycerol + Choline phosphate (R01312, EC 3.1.4.3). Catalysed by phospholipase C: J159_01147, J159_03317.
1,2-Diacyl-sn-glycerol <=> Phosphatidate. ATP + 1,2-Diacyl-sn-glycerol <=> ADP + Phosphatidate (R02240, EC 2.7.1.107). Catalysed by diacylglycerol kinase (ATP): J159_00961.
Phosphatidylcholine <=> (9Z,12Z,15Z)-Octadecatrienoic acid. Phosphatidylcholine + H2O <=> 1-Acyl-sn-glycero-3-phosphocholine + (9Z,12Z,15Z)-Octadecatrienoic acid (R07859, EC 3.1.1.4). Catalysed by phospholipase A1/A2: J159_01606.
Phosphatidylcholine <=> (9Z,12Z,15Z)-Octadecatrienoic acid. Phosphatidylcholine + H2O <=> 2-Acyl-sn-glycero-3-phosphocholine + (9Z,12Z,15Z)-Octadecatrienoic acid (R07860, EC 3.1.1.32). Catalysed by phospholipase A1/A2: J159_01606.
Phosphatidylethanolamine <=> 1,2-Diacyl-sn-glycerol. Phosphatidylethanolamine + H2O <=> 1,2-Diacyl-sn-glycerol + Ethanolamine phosphate (R02052, EC 3.1.4.3). Catalysed by phospholipase C: J159_01147, J159_03317.
ADP <=> ATP. ATP + NDP <=> ADP + Nucleoside triphosphate (R00331, EC 2.7.4.6). Catalysed by nucleoside-diphosphate kinase: J159_02162.
L-Glutamate 5-semialdehyde <=> L-Glutamyl 5-phosphate. L-Glutamate 5-semialdehyde + Orthophosphate + NADP+ <=> L-Glutamyl 5-phosphate + NADPH + H+ (R03313, EC 1.2.1.41). Catalysed by glutamate-5-semialdehyde dehydrogenase: J159_02503.
N-Acetyl-L-glutamate 5-semialdehyde <=> N-Acetyl-L-glutamate 5-phosphate. N-Acetyl-L-glutamate 5-semialdehyde + Orthophosphate + NADP+ <=> N-Acetyl-L-glutamate 5-phosphate + NADPH + H+ (R03443, EC 1.2.1.38). Catalysed by N-acetyl-gamma-glutamyl-phosphate reductase: J159_02507.
S-Adenosylmethioninamine + Putrescine <=> Spermidine. S-Adenosylmethioninamine + Putrescine <=> 5'-Methylthioadenosine + Spermidine (R01920, EC 2.5.1.16). Catalysed by spermidine synthase: J159_04075.
sn-Glycerol 3-phosphate <=> Glycerone phosphate. sn-Glycerol 3-phosphate + NAD+ <=> Glycerone phosphate + NADH + H+ (R00842, EC 1.1.1.94). Catalysed by glycerol-3-phosphate dehydrogenase (NAD(P)+): J159_00337.
